Gut microbiome atlas model msp_0378: Caprolactam degradation
Organism: [Eubacterium] sp. CAG:156 (metagenomic species pangenome msp_0378)
3 reactions.
The model file names no subsystems; reactions are grouped by the subsystem or pathway that their identifiers have in BiGG, VMH, KEGG or MetaCyc, so a group may be only a fragment of its pathway.

1. epsilon-Caprolactone lactonohydrolase (rxn02663), EC 3.1.1.17
   H2O + 2-Oxepanone -> H+ + 6-Hydroxyhexanoate  (cytosol)

2. 6-Hydroxyhexanoate:NADP+ oxidoreductase (rxn03546), EC 1.1.1.2
   NADPH + H+ + 6-Oxohexanoate -> NADP + 6-Hydroxyhexanoate  (cytosol)

3. dicarboxylate acyl-coa dehydrogenase (c6:0) (rxn04752), EC 1.3.99.-
   FADH2 + 5-Carboxy-2-pentenoyl-CoA -> FAD + Adipyl-CoA  (cytosol)